Pathway: Fructose and mannose metabolism - Lactococcus lactis subsp. cremoris SK11
KEGG pathway llc00051
Organism: Lactococcus lactis subsp. cremoris SK11 (Prokaryotes > Bacteria > Bacilli > Lactococcus)
Projected from a reference pathway through KEGG orthologs, so not all of it need apply to this organism.
Class: Metabolism > Carbohydrate metabolism

Reactions
D-Fructose 6-phosphate <=> D-Mannose 6-phosphate. D-Mannose 6-phosphate <=> D-Fructose 6-phosphate (R00772, EC 5.3.1.8). Catalysed by mannose-6-phosphate isomerase: LACR_0819.
D-Fructose => D-Fructose 6-phosphate. ATP + D-Fructose <=> ADP + D-Fructose 6-phosphate (R00760, EC 2.7.1.4). Catalysed by fructokinase: LACR_1584.
D-Fructose 6-phosphate => D-Fructose 1,6-bisphosphate. ATP + D-Fructose 6-phosphate <=> ADP + D-Fructose 1,6-bisphosphate (R00756, EC 2.7.1.11). Catalysed by 6-phosphofructokinase 1: LACR_1457.
D-Fructose 1,6-bisphosphate <=> D-Glyceraldehyde 3-phosphate. D-Fructose 1,6-bisphosphate <=> Glycerone phosphate + D-Glyceraldehyde 3-phosphate (R01068, EC 4.1.2.13). Catalysed by fructose-bisphosphate aldolase, class II: LACR_2168.
D-Glyceraldehyde 3-phosphate <=> Glycerone phosphate (R01015, EC 5.3.1.1). Catalysed by triosephosphate isomerase (TIM): LACR_1244.
D-Fructose 1-phosphate <=> Glycerone phosphate + D-Glyceraldehyde (R02568, EC 4.1.2.13). Catalysed by fructose-bisphosphate aldolase, class II: LACR_2168.
D-Glyceraldehyde => D-Glyceraldehyde 3-phosphate. ATP + D-Glyceraldehyde <=> ADP + D-Glyceraldehyde 3-phosphate (R01059, EC 2.7.1.28). Catalysed by triose/dihydroxyacetone kinase / FAD-AMP lyase (cyclizing): LACR_0250.
D-Fructose 1-phosphate => D-Fructose 1,6-bisphosphate. ATP + D-Fructose 1-phosphate <=> ADP + D-Fructose 1,6-bisphosphate (R13203, EC 2.7.1.56). Catalysed by 1-phosphofructokinase: LACR_1032.
D-Fructose => D-Fructose 1-phosphate. Protein N(pi)-phospho-L-histidine + D-Fructose <=> Protein histidine + D-Fructose 1-phosphate (R03232, EC 2.7.1.202). Catalysed by fructose PTS system EIIBC or EIIC component: LACR_1033.
D-Mannose => D-Mannose 6-phosphate. Protein N(pi)-phospho-L-histidine + D-Mannose <=> Protein histidine + D-Mannose 6-phosphate (R02630, EC 2.7.1.191). Catalysed by mannose PTS system EIIAB component: LACR_1863; mannose PTS system EIIC component: LACR_1864; mannose PTS system EIID component: LACR_1865.
alpha-D-Glucose <=> D-Fructose (R00878, EC 5.3.1.5). Catalysed by xylose isomerase: LACR_1596.
D-Allose 6-phosphate <=> D-Allulose 6-phosphate (R09030, EC 5.3.1.6). Catalysed by ribose 5-phosphate isomerase B: LACR_1638.
D-Mannitol 1-phosphate <=> D-Fructose 6-phosphate. D-Mannitol 1-phosphate + NAD+ <=> D-Fructose 6-phosphate + NADH + H+ (R00758, EC 1.1.1.17). Catalysed by mannitol-1-phosphate 5-dehydrogenase: LACR_0030.
Mannitol => D-Mannitol 1-phosphate. Protein N(pi)-phospho-L-histidine + Mannitol <=> Protein histidine + D-Mannitol 1-phosphate (R02704, EC 2.7.1.197). Catalysed by mannitol PTS system EIIA component: LACR_0029; mannitol PTS system EIICBA or EIICB component: LACR_0027.
